Organism: Homo sapiens
Category: Metabolic

Description
A triglyceride (TG, triacylglycerol, TAG, or triacylglyceride) is an ester derived from glycerol and three fatty acids. Triglycerides are the main constituents of body fat in humans and other animals, as well as vegetable fat. They are also present in the blood to enable the bidirectional transference of adipose fat and blood glucose from the liver, and are a major component of human skin oils. (Wikipedia) De novo biosynthesis of triglycerides is also known as the phosphatidic acid pathway, and it is mainly associated with the liver and adipose tissue. All membrane-localized enzymes are coloured dark green in the image. First, dihydroxyacetone phosphate (or glycerone phosphate) from glycolysis is used by the cytosolic enzyme glycerol-3-phosphate dehydrogenase [NAD(+)] to synthesize sn-glycerol 3-phosphate. Second, the mitochondrial outer membrane enzyme glycerol-3-phosphate acyltransferase esterifies an acyl-group to the sn-1 position of sn-glycerol 3-phosphate to form 1-acyl-sn-glycerol 3-phosphate (lysophosphatidic acid or LPA). The next three steps are localized to the endoplasmic reticulum membrane. The enzyme 1-acyl-sn-glycerol-3-phosphate acyltransferase converts LPA into phosphatidic acid (1,2-diacyl-sn-glycerol 3-phosphate) by esterifying an acyl-group to the sn-2 position of the glycerol backbone. Next, magnesium-dependent phosphatidate phosphatase catalyzes the conversion of phosphatidic acid into diacylglycerol. Last, the enzyme diacylglycerol O-acyltransferase synthesizes triacylglycerol from diacylglycerol and a fatty acyl-CoA.

Proteins
Glycerol-3-phosphate acyltransferase 1, mitochondrial (GPAM, Q9HCL2); Glycerol-3-phosphate dehydrogenase [NAD(+)], cytoplasmic (GPD1, P21695); 1-acyl-sn-glycerol-3-phosphate acyltransferase alpha (AGPAT1, Q99943); Diacylglycerol O-acyltransferase 1 (DGAT1, O75907); Phosphatidate phosphatase LPIN1 (LPIN1, Q14693)

Metabolites
Anteisoheneicosanoyl-CoA; Anteisotridecanoyl-CoA; Coenzyme A; DG(20:0/a-13:0/0:0); Dihydroxyacetone phosphate; Eicosanoyl-CoA; Glycerol 3-phosphate; Hydrogen Ion; LPA(20:0/0:0); NAD; NADH; PA(20:0/a-13:0); Phosphate; TG(20:0/a-13:0/a-21:0); Water

Reactions
1. NADH + Dihydroxyacetone phosphate + Hydrogen Ion => NAD + Glycerol 3-phosphate; catalysed by Glycerol-3-phosphate dehydrogenase [NAD(+)], cytoplasmic (GPD1)
2. Eicosanoyl-CoA + Glycerol 3-phosphate => Coenzyme A + LPA(20:0/0:0); catalysed by Glycerol-3-phosphate acyltransferase 1, mitochondrial (GPAM)
3. Anteisotridecanoyl-CoA + LPA(20:0/0:0) => Coenzyme A + PA(20:0/a-13:0); catalysed by 1-acyl-sn-glycerol-3-phosphate acyltransferase alpha (AGPAT1)
4. PA(20:0/a-13:0) + Water => Phosphate + DG(20:0/a-13:0/0:0); catalysed by Phosphatidate phosphatase LPIN1 (LPIN1)
5. Anteisoheneicosanoyl-CoA + DG(20:0/a-13:0/0:0) => Coenzyme A + TG(20:0/a-13:0/a-21:0); catalysed by Diacylglycerol O-acyltransferase 1 (DGAT1)

Linked pathways
Glycolysis via Dihydroxyacetone phosphate

References
PMID 18238778, PMID 21873652, PMID 16214399, PMID 8944226, PMID 24549054, PMID 7772607, PMID 14702039, PMID 17974005

Pathway: De Novo Triacylglycerol Biosynthesis TG(20:0/a-13:0/a-21:0) (SMP0033940, PW034842)